One subsystem of Listeria_monocytogenes_FSL_R2_561 (opencobra/cobratoolbox), a genome-scale metabolic model of Listeria monocytogenes: 155 reactions and 113 genes.

1. Demand for ATP, Cytosolic
   ATP + H2O → ADP + H+ + phosphate  (cytosol)

2. DNA replication
   → DNA replication  (cytosol)
   Genes: 393126.8.peg.7 and 393126.8.peg.6 and 393126.8.peg.1533 and 393126.8.peg.1640 and 393126.8.peg.1560 and 393126.8.peg.1654 and 393126.8.peg.1889 and (393126.8.peg.2399 or 393126.8.peg.2388 or 393126.8.peg.2613 or 393126.8.peg.46) and 393126.8.peg.2036 and 393126.8.peg.163 and 393126.8.peg.2037 and 393126.8.peg.1361 and 393126.8.peg.1350 and 393126.8.peg.1 and 393126.8.peg.2811 and 393126.8.peg.1844 and 393126.8.peg.2 and 393126.8.peg.1910 and 393126.8.peg.2019 and 393126.8.peg.1843 and 393126.8.peg.1362

3. Protein biosynthesis
   → Protein biosynthesis  (cytosol)
   Genes: 393126.8.peg.232 and 393126.8.peg.2711 and 393126.8.peg.2710 and 393126.8.peg.2715 and 393126.8.peg.2725 and 393126.8.peg.47 and 393126.8.peg.243 and 393126.8.peg.2713 and 393126.8.peg.2723 and 393126.8.peg.2724 and 393126.8.peg.2640 and 393126.8.peg.1981 and 393126.8.peg.1639 and 393126.8.peg.2287 and 393126.8.peg.1236 and 393126.8.peg.1622 and 393126.8.peg.2751 and 393126.8.peg.2719 and 393126.8.peg.1743 and 393126.8.peg.1742 and 393126.8.peg.1548 and 393126.8.peg.2702 and (393126.8.peg.1235 or 393126.8.peg.1234) and 393126.8.peg.1840 and 393126.8.peg.1678 and 393126.8.peg.221 and 393126.8.peg.2708 and 393126.8.peg.1909 and 393126.8.peg.1599 and 393126.8.peg.2692 and 393126.8.peg.2722 and 393126.8.peg.2965 and 393126.8.peg.2691 and 393126.8.peg.254 and 393126.8.peg.1902 and 393126.8.peg.1869 and 393126.8.peg.1868 and 393126.8.peg.2133 and 393126.8.peg.2853 and 393126.8.peg.2703 and 393126.8.peg.2726 and 393126.8.peg.1537 and 393126.8.peg.45 and 393126.8.peg.2718 and 393126.8.peg.2717 and 393126.8.peg.2106 and 393126.8.peg.2752 and 393126.8.peg.179 and 393126.8.peg.2721 and 393126.8.peg.2716 and 393126.8.peg.2712 and 393126.8.peg.1839 and 393126.8.peg.2709 and 393126.8.peg.1600 and 393126.8.peg.1584 and 393126.8.peg.241 and 393126.8.peg.1632 and 393126.8.peg.1841 and 393126.8.peg.253 and (393126.8.peg.1967 or 393126.8.peg.2714) and 393126.8.peg.1408 and 393126.8.peg.2727 and 393126.8.peg.2720 and 393126.8.peg.1559 and 393126.8.peg.1536 and 393126.8.peg.1676 and 393126.8.peg.54 and 393126.8.peg.255 and 393126.8.peg.2655 and 393126.8.peg.2728 and 393126.8.peg.1872 and 393126.8.peg.2704 and 393126.8.peg.1882 and 393126.8.peg.2700 and 393126.8.peg.1620

4. RNA transcription
   → RNA transcription  (cytosol)
   Genes: 393126.8.peg.1990 and 393126.8.peg.1532 and 393126.8.peg.2964 and 393126.8.peg.292 and 393126.8.peg.2701 and 393126.8.peg.1877 and 393126.8.peg.291 and 393126.8.peg.263 and 393126.8.peg.1890 and (393126.8.peg.262 or 393126.8.peg.2776) and 393126.8.peg.1400

Boundary reactions, cytosol, leaves the system: 5-Methylthio-D-ribose; Hydroquinone; Biotin; cardiolipin (tetraoctadecanoyl, n-C18:0); cardiolipin (14-methyl-hexadecanoyl, anteiso-C17); cardiolipin (15-methyl-hexadecanoyl, iso-C17); 5-Deoxyadenosine.

Boundary reactions, cytosol, both ways: 4,5-dihydroxy-2,3-pentanedione; Produced biomass; Peptidoglycan polymer (n-1 subunits).

Boundary reactions, extracellular space, both ways: 1,2-Diacyl-sn-glycerol (dioctadecanoyl, n-C18:0); (S)-propane-1,2-diol; 4-Aminobutanoate; chenodeoxycholate; acetate; acetaldehyde; N-acetyl-D-glucosamine; (R)-Acetoin; Adenosylcobalamin; D-alanine; L-alanine; L-alanyl-L-aspartate; L-alanyl-L-glutamine; L-alanyl-L-glutamate; L-alanylglycine; L-alanyl-L-histidine; L-alanyl-L-leucine; L-alanyl-L-threonine; Allantoin; L-arabinose; Arbutin; L-argininium(1+); Arsenobetaine; L-asparagine; arsenite; arsenate; L-aspartate(1-); Biotin; butyrate; calcium(2+); Cob(I)alamin; Cob(II)alamin; Cadmium; cellobiose; L-cysteinylglycine; Choline; Cholate; Choline sulfate; Chloride; carbon dioxide; Co2+; L-Carnitine; cytosine; crotonobetaine; Cu2+; L-cysteine; laurate; Dextrin; glycochenodeoxycholate; etha; ethanol; Fe2+; Fe3+; Formate; D-Fructose; galactitol; D-Glucosamine; gamma-butyrobetaine; glycolaldehyde; glycocholate; D-glucose; L-glutamine; L-glutamate(1-); Glycine; Glycyl-L-asparagine; Glycyl-L-aspartate; glycine betaine; Glycerol; Gly-Cys; Glycyl-L-glutamine; Glycyl-L-glutamate; Glycylleucine; Glycyl-L-methionine; Glycylphenylalanine; Glycylproline; Glycyl-L-tyrosine; proton; Water; Hexadecanoate (n-C16:0); Hg2+; L-histidine; Hypoxanthine; L-isoleucine; indole-3-acetate; Isobutyrate, 2-Methylpropanoate; Isocaproate; Isovalerate, 3-Methylbutanoate; potassium; (S)-lactate; Lactose; L-leucine; L-lysinium(1+); Maltose; Maltohexaose; maltotriose; D-Mannose; D-Methionine; L-methionine; L-methionyl-L-alanine; L-methionine-R-sulfoxide; L-Methionine Sulfoxide; magnesium; Mn2+; D-Mannitol; Sodium; Nicotinate; Ammonium; Nitrite; O2; octadecanoate (n-C18:0); Lead; L-phenylalanine; Protoheme; hydrogenphosphate; Diphosphate; L-proline; Putrescine; Ubiquinone-8; Riboflavin; L-Rhamnose; Salicin; D-glucitol; D-serine; L-serine; sulfate; Spermidine; Succinate; Sucrose; Taurine; taurocholate; taurochenodeoxycholate; Thiamin; L-threonine; Trehalose; tetradecanoate (n-C14:0); L-tyrosine; uracil; Urea; L-valine; Xanthine; Zinc.

Genes: 393126.8.peg.7, 393126.8.peg.6, 393126.8.peg.1533, 393126.8.peg.1640, 393126.8.peg.1560, 393126.8.peg.1654, 393126.8.peg.1889, 393126.8.peg.2399, 393126.8.peg.2388, 393126.8.peg.2613, 393126.8.peg.46, 393126.8.peg.2036, 393126.8.peg.163, 393126.8.peg.2037, 393126.8.peg.1361, 393126.8.peg.1350, 393126.8.peg.1, 393126.8.peg.2811, 393126.8.peg.1844, 393126.8.peg.2, 393126.8.peg.1910, 393126.8.peg.2019, 393126.8.peg.1843, 393126.8.peg.1362, 393126.8.peg.232, 393126.8.peg.2711, 393126.8.peg.2710, 393126.8.peg.2715, 393126.8.peg.2725, 393126.8.peg.47, 393126.8.peg.243, 393126.8.peg.2713, 393126.8.peg.2723, 393126.8.peg.2724, 393126.8.peg.2640, 393126.8.peg.1981, 393126.8.peg.1639, 393126.8.peg.2287, 393126.8.peg.1236, 393126.8.peg.1622, 393126.8.peg.2751, 393126.8.peg.2719, 393126.8.peg.1743, 393126.8.peg.1742, 393126.8.peg.1548, 393126.8.peg.2702, 393126.8.peg.1235, 393126.8.peg.1234, 393126.8.peg.1840, 393126.8.peg.1678, 393126.8.peg.221, 393126.8.peg.2708, 393126.8.peg.1909, 393126.8.peg.1599, 393126.8.peg.2692, 393126.8.peg.2722, 393126.8.peg.2965, 393126.8.peg.2691, 393126.8.peg.254, 393126.8.peg.1902, 393126.8.peg.1869, 393126.8.peg.1868, 393126.8.peg.2133, 393126.8.peg.2853, 393126.8.peg.2703, 393126.8.peg.2726, 393126.8.peg.1537, 393126.8.peg.45, 393126.8.peg.2718, 393126.8.peg.2717, 393126.8.peg.2106, 393126.8.peg.2752, 393126.8.peg.179, 393126.8.peg.2721, 393126.8.peg.2716, 393126.8.peg.2712, 393126.8.peg.1839, 393126.8.peg.2709, 393126.8.peg.1600, 393126.8.peg.1584, 393126.8.peg.241, 393126.8.peg.1632, 393126.8.peg.1841, 393126.8.peg.253, 393126.8.peg.1967, 393126.8.peg.2714, 393126.8.peg.1408, 393126.8.peg.2727, 393126.8.peg.2720, 393126.8.peg.1559, 393126.8.peg.1536, 393126.8.peg.1676, 393126.8.peg.54, 393126.8.peg.255, 393126.8.peg.2655, 393126.8.peg.2728, 393126.8.peg.1872, 393126.8.peg.2704, 393126.8.peg.1882, 393126.8.peg.2700, 393126.8.peg.1620, 393126.8.peg.1990, 393126.8.peg.1532, 393126.8.peg.2964, 393126.8.peg.292, 393126.8.peg.2701, 393126.8.peg.1877, 393126.8.peg.291, 393126.8.peg.263, 393126.8.peg.1890, 393126.8.peg.262, 393126.8.peg.2776, 393126.8.peg.1400

Subsystem: Exchange/demand reaction